Cardiolipin Biosynthesis CL(10:0/10:0/14:0/i-14:0) (SMP0175421, PW177113)

Organism: Homo sapiens
Category: Metabolite Pathway / Metabolic

Description
Cardiolipin (CL) is an important component of the inner mitochondrial membrane where it constitutes about 20% of the total lipid composition. It is essential for the optimal function of numerous enzymes that are involved in mitochondrial energy metabolism (Wikipedia). Cardiolipin biosynthesis occurs mainly in the mitochondria, but there also exists an alternative synthesis route for CDP-diacylglycerol that takes place in the endoplasmic reticulum. This second route may supplement this pathway. All membrane-localized enzymes are coloured dark green in the image. First, dihydroxyacetone phosphate (or glycerone phosphate) from glycolysis is used by the cytosolic enzyme glycerol-3-phosphate dehydrogenase [NAD(+)] to synthesize sn-glycerol 3-phosphate. Second, the mitochondrial outer membrane enzyme glycerol-3-phosphate acyltransferase esterifies an acyl-group to the sn-1 position of sn-glycerol 3-phosphate to form 1-acyl-sn-glycerol 3-phosphate (lysophosphatidic acid or LPA). Third, the enzyme 1-acyl-sn-glycerol-3-phosphate acyltransferase converts LPA into phosphatidic acid (PA or 1,2-diacyl-sn-glycerol 3-phosphate) by esterifying an acyl-group to the sn-2 position of the glycerol backbone. PA is then transferred to the inner mitochondrial membrane to continue cardiolipin synthesis. Fourth, magnesium-dependent phosphatidate cytidylyltransferase catalyzes the conversion of PA into CDP-diacylglycerol. Fifth, CDP-diacylglycerol--glycerol-3-phosphate 3-phosphatidyltransferase synthesizes phosphatidylglycerophosphate (PGP). Sixth, phosphatidylglycerophosphatase and protein-tyrosine phosphatase dephosphorylates PGP to form phosphatidylglycerol (PG). Last, cardiolipin synthase catalyzes the synthesis of cardiolipin by transferring a phosphatidyl group from a second CDP-diacylglycerol to PG. It requires a divalent metal cation cofactor.

Reactions among these elements
1. Dihydroxyacetone phosphate + NADH => Glycerol 3-phosphate + NAD; catalysed by Glycerol-3-phosphate dehydrogenase [NAD(+)], cytoplasmic (GPD1)
2. Decanoyl-CoA + Glycerol 3-phosphate => Coenzyme A + LysoPA(10:0/0:0); catalysed by Glycerol-3-phosphate acyltransferase (GPAM), glycerol-3-phosphate acyltransferase
3. LysoPA(10:0/0:0) + Decanoyl-CoA => Coenzyme A + PA(10:0/10:0); catalysed by 1-Acyl-sn-glycerol-3-phosphate acyltransferase epsilon

Proteins
Glycerol-3-phosphate dehydrogenase [NAD(+)], cytoplasmic (GPD1, P21695); 1-Acyl-sn-glycerol-3-phosphate acyltransferase epsilon (AGPAT5, Q9NUQ2); Phosphatidate cytidylyltransferase 2 (CDS2, O95674); CDP-diacylglycerol--glycerol-3-phosphate 3-phosphatidyltransferase, mitochondrial (PGS1, Q32NB8); Phosphatidylglycerophosphatase and protein-tyrosine phosphatase 1 (PTPMT1, Q8WUK0); Cardiolipin synthase (CRLS1, Q9UJA2); Glycerol-3-phosphate acyltransferase

Genes in the diagram
GPAM

Metabolites
CDP-DG(10:0/10:0); Coenzyme A; Cytidine monophosphate; Cytidine triphosphate; Decanoyl-CoA; Dihydroxyacetone phosphate; Glycerol 3-phosphate; Hydrogen Ion; LysoPA(10:0/0:0); NAD; NADH; PA(10:0/10:0); PG(16:0/16:0); PGP(10:0/10:0); Phosphate; Pyrophosphate; Water

References
PMID 16678169, PMID 21173190, PMID 22409430, PMID 16460752, PMID 24549054, PMID 7772607, PMID 14702039, PMID 17974005